Pathway: Pyruvate metabolism - Campylobacter jejuni subsp. jejuni IA3902
KEGG pathway cji00620
Organism: Campylobacter jejuni subsp. jejuni IA3902 (Prokaryotes > Bacteria > Campylobacterota > Campylobacter)
The steps and any description are KEGG's general ones. This genome's genes are matched to them by orthology.
Class: Metabolism > Carbohydrate metabolism

## Phosphate acetyltransferase-acetate kinase pathway, acetyl-CoA => acetate (module M00579, complete in this genome)
1) Acetyl-CoA <=> Acetyl phosphate. Acetyl-CoA + Orthophosphate <=> CoA + Acetyl phosphate (R00230, EC 2.3.1.8). Catalysed by phosphate acetyltransferase: pta (CJSA_0652).
2) Acetyl phosphate <=> Acetate. ATP + Acetate <=> ADP + Acetyl phosphate (R00315, EC 2.7.2.1). Catalysed by acetate kinase: ackA (CJSA_0653).

## Further reactions
- Pyruvate <=> Acetyl-CoA. 2 Reduced ferredoxin + Acetyl-CoA + CO2 + 2 H+ <=> 2 Oxidized ferredoxin + Pyruvate + CoA (R01196, EC 1.2.7.1, 1.2.7.11). Catalysed by 2-oxoglutarate/2-oxoacid ferredoxin oxidoreductase subunit alpha: oorA (CJSA_0503); 2-oxoglutarate/2-oxoacid ferredoxin oxidoreductase subunit beta: oorB (CJSA_0504); pyruvate-ferredoxin/flavodoxin oxidoreductase: CJSA_1399.
- Pyruvate <=> Acetyl-CoA. Pyruvate + CoA + Oxidized flavodoxin <=> Acetyl-CoA + CO2 + Reduced flavodoxin (R10866, EC 1.2.8.1). Catalysed by pyruvate-ferredoxin/flavodoxin oxidoreductase: CJSA_1399.
- (S)-Malate <=> Pyruvate + CO2. (S)-Malate + NADP+ <=> Pyruvate + CO2 + NADPH + H+ (R00216, EC 1.1.1.40). Catalysed by malate dehydrogenase (oxaloacetate-decarboxylating)(NADP+): CJSA_1225.
- Oxaloacetate <=> (S)-Malate. (S)-Malate + NAD+ <=> Oxaloacetate + NADH + H+ (R00342, EC 1.1.1.37). Catalysed by malate dehydrogenase: mdh (CJSA_0499).
- Phosphoenolpyruvate => Pyruvate. ATP + Pyruvate <=> ADP + Phosphoenolpyruvate (R00200, EC 2.7.1.40). Catalysed by pyruvate kinase: pyk (CJSA_0365).
- Acetate <=> Acetyl adenylate. ATP + Acetate <=> Diphosphate + Acetyl adenylate (R00316, EC 6.2.1.1). Catalysed by acetyl-CoA synthetase: acs (CJSA_1453).
- Acetyl adenylate <=> Acetyl-CoA. Acetyl adenylate + CoA <=> AMP + Acetyl-CoA (R00236, EC 6.2.1.1). Catalysed by acetyl-CoA synthetase: acs.
- Pyruvate => Oxaloacetate. ATP + Pyruvate + HCO3- <=> ADP + Orthophosphate + Oxaloacetate (R00344, EC 6.4.1.1). Catalysed by pyruvate carboxylase subunit A: pycA (CJSA_0980); pyruvate carboxylase subunit B: pycB (CJSA_0878).
- Acetyl-CoA => Malonyl-CoA. ATP + Acetyl-CoA + HCO3- <=> ADP + Orthophosphate + Malonyl-CoA (R00742, EC 6.4.1.2). Catalysed by acetyl-CoA carboxylase, biotin carboxylase subunit: accC (CJSA_1228); acetyl-CoA carboxylase carboxyl transferase subunit alpha: aacA (CJSA_0415); acetyl-CoA carboxylase carboxyl transferase subunit beta: accD (CJSA_0118); acetyl-CoA carboxylase biotin carboxyl carrier protein: accB (CJSA_1229).
- Acetyl-CoA => alpha-Isopropylmalate. alpha-Isopropylmalate + CoA <=> Acetyl-CoA + 3-Methyl-2-oxobutanoic acid + H2O (R01213, EC 2.3.3.13). Catalysed by 2-isopropylmalate synthase: CJSA_0511, leuA (CJSA_1628).
- (R)-Lactate => Pyruvate. (R)-Lactate + Acceptor <=> Pyruvate + Reduced acceptor (R00297, EC 1.1.99.6). Catalysed by D-lactate dehydrogenase: CJSA_1497.
- Oxaloacetate <=> Phosphoenolpyruvate. ATP + Oxaloacetate <=> ADP + Phosphoenolpyruvate + CO2 (R00341, EC 4.1.1.49). Catalysed by phosphoenolpyruvate carboxykinase (ATP): pckA (CJSA_0877).
- Phosphoenolpyruvate => Pyruvate. Nucleoside triphosphate + Pyruvate <=> NDP + Phosphoenolpyruvate (R02320, EC 2.7.1.40). Catalysed by pyruvate kinase: pyk.
- (S)-Malate <=> Fumarate. (S)-Malate <=> Fumarate + H2O (R01082, EC 4.2.1.2). Catalysed by fumarate hydratase, class II: fumC (CJSA_1298).
- Fumarate => Succinate. Quinone + Succinate <=> Hydroquinone + Fumarate (R02164, EC 1.3.5.1). Catalysed by succinate dehydrogenase flavoprotein subunit: frdA (CJSA_0382); succinate dehydrogenase iron-sulfur subunit: frdB (CJSA_0383); succinate dehydrogenase subunit C: frdC (CJSA_0381).
- (S)-Malate <=> Oxaloacetate. (S)-Malate + FAD <=> Oxaloacetate + FADH2 (R01257, EC 1.1.5.4). Catalysed by malate dehydrogenase (quinone): mqo (CJSA_0366).
- (S)-Lactate <=> Pyruvate. (S)-Lactate + NAD+ <=> Pyruvate + NADH + H+ (R00703, EC 1.1.1.27). Catalysed by L-lactate dehydrogenase: ldh (CJSA_1105).
- Ethanol <=> Acetaldehyde. Ethanol + NADP+ <=> Acetaldehyde + NADPH + H+ (R00746, EC 1.1.1.2). Catalysed by alcohol dehydrogenase (NADP+): CJSA_1464.
- (R)-S-Lactoylglutathione => (R)-Lactate. (R)-S-Lactoylglutathione + H2O <=> Glutathione + (R)-Lactate (R01736, EC 3.1.2.6). Catalysed by hydroxyacylglutathione hydrolase: CJSA_0765.
- Methylglyoxal => Pyruvate. Methylglyoxal + NAD+ + H2O <=> Pyruvate + NADH + H+ (R00203, EC 1.2.1.22). Catalysed by lactaldehyde dehydrogenase / glycolaldehyde dehydrogenase: ald (CJSA_0461).
- (S)-Lactaldehyde => (S)-Lactate. (S)-Lactaldehyde + NAD+ + H2O <=> (S)-Lactate + NADH + H+ (R01446, EC 1.2.1.22). Catalysed by lactaldehyde dehydrogenase / glycolaldehyde dehydrogenase: ald.

## Modules complete in this genome
- Phosphate acetyltransferase-acetate kinase pathway, acetyl-CoA => acetate (M00579)
- Pyruvate oxidation, pyruvate => acetyl-CoA (M00307)
